allOutput (diCenzo-GC/S_meliloti_pSymA_swapping): Histidine metabolism
Organism: an organism or community that the file does not name
16 reactions and 31 genes.
The model file names no subsystems; reactions are grouped by the subsystem or pathway that their identifiers have in BiGG, VMH, KEGG or MetaCyc, so a group may be only a fragment of its pathway.

- ATP + PRPP => PPi + Phosphoribosyl-ATP in the cytosol. 1-(5-Phospho-D-ribosyl)-ATP:pyrophosphate phosphoribosyl-transferase (EC 2.4.2.17), encoded by Annotated_BL225C.CDS.7546 and Annotated_BL225C.CDS.7545.
- H2O + Phosphoribosyl-ATP => PPi + Phosphoribosyl-AMP in the cytosol. Phosphoribosyl-ATP pyrophosphohydrolase (EC 3.6.1.31), encoded by Annotated_BL225C.CDS.10292 and Annotated_BL225C.CDS.8188.
- H2O + Phosphoribosyl-AMP <=> phosphoribosylformiminoaicar-phosphate in the cytosol. 1-(5-phospho-D-ribosyl)-AMP 1,6-hydrolase (EC 3.5.4.19), encoded by Annotated_BL225C.CDS.10292 and Annotated_BL225C.CDS.8188.
- phosphoribosylformiminoaicar-phosphate <=> phosphoribulosylformimino-AICAR-phosphate in the cytosol. N-(5'-Phospho-D-ribosylformimino)-5-amino-1- (EC 5.3.1.16), encoded by Annotated_BL225C.CDS.10294.
- L-Glutamine + phosphoribulosylformimino-AICAR-phosphate => H+ + L-Glutamate + D-erythro-imidazol-glycerol-phosphate + AICAR in the cytosol. Imidazole-glycerol-3-phosphate synthase (EC 2.4.2.-, 4.1.3.-, 4.3.2.10), encoded by Annotated_BL225C.CDS.10293 and Annotated_BL225C.CDS.10295.
- H2O + N-Formyl-L-glutamate <=> L-Glutamate + Formate in the cytosol. N-Formyl-L-glutamate amidohydrolase (EC 3.5.1.68), encoded by Annotated_BL225C.CDS.12560 or (Annotated_BL225C.CDS.11237 or Annotated_BL225C.CDS.11222 or Annotated_BL225C.CDS.8848).
- 2-Oxoglutarate + L-histidinol-phosphate <=> L-Glutamate + imidazole acetol-phosphate in the cytosol. 5-Amino-2-oxopentanoate:2-oxoglutarate aminotransferase (EC 2.6.1.9), encoded by Annotated_BL225C.CDS.10175 and (Annotated_BL225C.CDS.7813 or Annotated_BL225C.CDS.9625 or Annotated_BL225C.CDS.11992).
- D-erythro-imidazol-glycerol-phosphate => H2O + imidazole acetol-phosphate in the cytosol. D-erythro-1-(Imidazol-4-yl)glycerol 3-phosphate hydro-lyase (EC 4.2.1.19), encoded by Annotated_BL225C.CDS.10297.
- H2O + 4-Imidazolone-5-propanoate => N-Formimino-L-glutamate in the cytosol. 4-imidazolone-5-propanoate amidohydrolase (EC 3.5.2.7), encoded by Annotated_BL225C.CDS.12558.
- H2O + N-Formimino-L-glutamate <=> NH3 + N-Formyl-L-glutamate in the cytosol. N-Formimino-L-glutamate iminohydrolase (EC 3.5.3.13), encoded by Annotated_BL225C.CDS.9662.
- 4-Imidazolone-5-propanoate <=> H2O + Urocanate in the cytosol. 4,5-Dihydro-4-oxo-5-imidazolepropanoate hydro-lyase (EC 4.2.1.49), encoded by Annotated_BL225C.CDS.12561.
- H2O + L-histidinol-phosphate => H+ + Phosphate + L-Histidinol in the cytosol. L-Histidinol-phosphate phosphohydrolase (EC 3.1.3.15), encoded by (Annotated_BL225C.CDS.11962 or Annotated_BL225C.CDS.9787) or (Annotated_BL225C.CDS.2863).
- NAD + L-Histidinol <=> NADH + H+ + L-Histidinal in the cytosol. L-Histidinol:NAD+ oxidoreductase (EC 1.1.1.23), encoded by Annotated_BL225C.CDS.11986 or Annotated_BL225C.CDS.7360.
- NAD + H2O + L-Histidinal => NADH + 2 H+ + L-Histidine in the cytosol. L-Histidinal:NAD+ oxidoreductase (EC 1.1.1.23), encoded by Annotated_BL225C.CDS.11986 or Annotated_BL225C.CDS.7360.
- L-Histidine => NH3 + Urocanate in the cytosol. L-Histidine ammonia-lyase (EC 4.3.1.3), encoded by Annotated_BL225C.CDS.12559 or Annotated_BL225C.CDS.9666 or Annotated_BL225C.CDS.12041.
- NAD + H2O + Imidazole acetaldehyde => NADH + 2 H+ + 4-Imidazoleacetate in the cytosol. Imidazole acetaldehyde:NAD+ oxidoreductase (EC 1.2.1.3), encoded by (Annotated_BL225C.CDS.11514 or Annotated_BL225C.CDS.11056) or (Annotated_BL225C.CDS.4108 or Annotated_BL225C.CDS.4109).

Genes: Annotated_BL225C.CDS.12560, Annotated_BL225C.CDS.11237, Annotated_BL225C.CDS.11222, Annotated_BL225C.CDS.8848, Annotated_BL225C.CDS.7546, Annotated_BL225C.CDS.7545, Annotated_BL225C.CDS.11986, Annotated_BL225C.CDS.7360, Annotated_BL225C.CDS.12559, Annotated_BL225C.CDS.9666, Annotated_BL225C.CDS.12041, Annotated_BL225C.CDS.9662, Annotated_BL225C.CDS.12558, Annotated_BL225C.CDS.12561, Annotated_BL225C.CDS.11962, Annotated_BL225C.CDS.9787, Annotated_BL225C.CDS.2863, Annotated_BL225C.CDS.10175, Annotated_BL225C.CDS.7813, Annotated_BL225C.CDS.9625, Annotated_BL225C.CDS.11992, Annotated_BL225C.CDS.10297, Annotated_BL225C.CDS.10292, Annotated_BL225C.CDS.8188, Annotated_BL225C.CDS.11514, Annotated_BL225C.CDS.11056, Annotated_BL225C.CDS.4108, Annotated_BL225C.CDS.4109, Annotated_BL225C.CDS.10293, Annotated_BL225C.CDS.10295, Annotated_BL225C.CDS.10294